AGORA2 Enterococcus faecalis UAA904, a genome-scale metabolic model of Enterococcus faecalis UAA904: subsystems with one or two reactions

- 2-Hydroxymuconate <=> 4-Oxalocrotonate in the cytosol. 4-oxalocrotonate tautomerase (EC 5.3.2.6), encoded by SCM_RS15125.
Subsystem: Benzoate degradation

- 4-nitrophenyl phosphate(2-) + H2O => H+ + phosphate + 4-Hydroxynitrobenzene, p-Nitrophenol in the cytosol. 4-Nitrophenyl phosphate phosphohydrolase (EC 3.1.3.1, 3.1.3.2, 3.1.3.41), encoded by SCM_RS15600.
Subsystem: Aminobenzoate degradation

- L-ascorbate-6-phosphate + H2O => 3-keto-L-gulonate-6-phosphate + H+ in the cytosol. L-ascorbate 6-phosphate lactonase (EC 3.1.1.-), encoded by SCM_RS08915.
Subsystem: Ascorbate and aldarate metabolism

- dTTP + D-Glucose 1-phosphate + H+ => dTDP-glucose(2-) + Diphosphate in the cytosol. Glucose-1-Phosphate Thymidylyltransferase (EC 2.7.7.24), encoded by SCM_RS12930.
- dTDP-glucose(2-) => dTDP-4-dehydro-6-deoxy-alpha-D-glucose(2-) + H2O in the cytosol. DTDPglucose 4, 6-Dehydratase (EC 4.2.1.46), encoded by SCM_RS12920 or SCM_RS12835.
Subsystem: Nucleotide sugar metabolism

- L-Glutamyl-tRNA(Glu) + H+ + NADPH => L-Glutamate 1-semialdehyde + NADP+ + tRNA (Glu) in the cytosol. glutamyl-tRNA reductase (EC 1.2.1.70), no gene assigned.
- ATP + L-glutamate + tRNA (Glu) => AMP + L-Glutamyl-tRNA(Glu) + Diphosphate in the cytosol. Glutamyl-tRNA synthetase (EC 6.1.1.17), encoded by SCM_RS03795.
Subsystem: tRNA Charging

- GTP + H2O => 7,8-dihydroneopterin 3-triphosphate(4-) + Formate + H+ in the cytosol. GTP Cyclohydrolase I (EC 3.5.4.16), encoded by 1157373.3.2671_1.peg.
Subsystem: Tetrahydrobiopterin metabolism

- CO2 + H2O <=> H+ + Bicarbonate in the cytosol. Carboxylic Acid Dissociation (EC 4.2.1.1), no gene assigned.
Subsystem: Miscellaneous

- H2O + selenomethionine <=> 2-Oxobutanoate + Methaneselenol + Ammonium in the cytosol. Cystathionine Gamma-Lyase (EC 4.4.1.1), encoded by 1157373.3.298.peg.
- ATP + H2O + Selenide => AMP + phosphate + Selenophosphate in the cytosol. Selenophosphate Synthase (EC 2.7.9.3), encoded by SCM_RS14025.
Subsystem: Selenoamino acid metabolism

- H2O + Isochorismate => 2,3-Dihydro-2,3-dihydroxybenzoate + Pyruvate in the cytosol. isochorismatase (EC 3.3.2.1), encoded by SCM_RS16120.
Subsystem: Biosynthesis of siderophore group nonribosomal peptides

- H+ + Oxaloacetate => CO2 + Pyruvate in the cytosol. Oxaloacetate Decarboxylase (EC 1.1.1.38, 1.1.1.40, 4.1.1.-, 4.1.1.3), encoded by SCM_RS03515 or SCM_RS03555 or SCM_RS03550 or SCM_RS03510.
- ATP + D-glycerate => 3-Phospho-D-glycerate + ADP + H+ in the cytosol. ATP:(R)-Glycerate 3-Phosphotransferase Ec:2.7.1.31, encoded by SCM_RS14385.
Subsystem: Unassigned

- H2O + Diphosphate => H+ + 2 phosphate in the cytosol. Inorganic Diphosphatase (EC 3.6.1.1), encoded by SCM_RS10940.
Subsystem: Oxidative phosphorylation

- ATP + Lipoate <=> lipoyl-AMP(1-) + Diphosphate in the cytosol. RE1944 (EC 2.3.1.65), encoded by SCM_RS14830 or SCM_RS05595.
Subsystem: Lipoate metabolism

- dTDP-4-dehydro-6-deoxy-L-mannose(2-) + H+ + NADPH <=> dTDP-L-rhamnose + NADP+ in the cytosol. dTDP-4-dehydrorhamnose reductase, reversible (EC 1.1.1.133), encoded by SCM_RS12915.
Subsystem: Lipopolysaccharide biosynthesis

- H2O + Peptide-L-methionine + Oxidized thioredoxin <=> Peptide-L-methionine (R)-S-oxide + Reduced thioredoxin in the cytosol. Peptide-methionine thioredoxin-disulfide S-oxidoreductase, encoded by SCM_RS16455.
Subsystem: Others

- H+ + NADPH + Oxidized thioredoxin <=> NADP+ + Reduced thioredoxin in the cytosol. Thioredoxin reductase (EC 1.8.1.9), encoded by SCM_RS09955 or SCM_RS15340.
Subsystem: Sulfur metabolism